iCre1355_hetero (FarukEfe/McMasterU-iGEM-2025-Modelling): Drug metabolism - cytochrome P450
Organism: Chlamydomonas reinhardtii
11 reactions and 6 genes.

1. citalopram demethylase (CITALDM)
   Citalopram + O2 => Demethylcitalopram + Formate + H+  (cytosol)
   Genes: Cre07.g340850.t1.2 or Cre07.g354400.t1.1 or Cre07.g354450.t1.2

2. demethylcitalopram demethylase (DMCITALDM)
   Demethylcitalopram + O2 => Didemethylcitalopram + Formate + H+  (cytosol)
   Genes: Cre07.g340850.t1.2 or Cre07.g354400.t1.1 or Cre07.g354450.t1.2

3. didemethylcitalopram:oxygen oxidoreductase (deaminating) (DDMCITALOR), EC 1.4.3.4
   Didemethylcitalopram + H2O + O2 => Citalopram aldehyde + Ammonium + Hydrogen peroxide  (cytosol)
   Genes: Cre09.g389250.t1.2

4. citalopram aldehyde:oxygen oxidoreductase (CITALALDOR), EC 1.2.3.1
   Citalopram aldehyde + H2O + O2 => Citalopram propionic acid + Hydrogen peroxide + H+  (cytosol)
   Genes: Cre11.g467688.t1.1 or Cre11.g467688.t2.1

5. demethylcitalopram:oxygen oxidoreductase (deaminating) (DMCITALOR), EC 1.4.3.4
   Demethylcitalopram + O2 + H2O => Citalopram aldehyde + Methylamine + Hydrogen peroxide  (cytosol)
   Genes: Cre09.g389250.t1.2

6. citalopram monooxygenase (CITALMO)
   Citalopram + O2 + Nicotinamide adenine dinucleotide - reduced => Citalopram N-oxide + H2O + Nicotinamide adenine dinucleotide  (cytosol)
   Genes: Cre07.g340850.t1.2 or Cre07.g354400.t1.1 or Cre07.g354450.t1.2

7. citalopram:oxygen oxidoreductase (deaminating) (CITALOR)
   Citalopram + O2 + H2O => Citalopram aldehyde + dimethylamine + Hydrogen peroxide  (cytosol)
   Genes: Cre09.g389250.t1.2

8. lidocaine amidohydrolase (LIDOAMH), EC 3.1.1.1
   Lidocaine + H2O => 2,6-Dimethylaniline + N,N-Diethylglycine + H+  (extra-organism)

9. lidocaine demethylase (LIDODM)
   Lidocaine + 2 O2 => Monoethylglycinexylidide + 2 Formate + 2 H+  (cytosol)
   Genes: Cre07.g340850.t1.2 or Cre07.g354400.t1.1 or Cre07.g354450.t1.2

10. lidocaine monooxygenase (LIDOMO), EC 1.14.13.-, 1.14.14.1
   Lidocaine + Nicotinamide adenine dinucleotide phosphate - reduced + O2 + H+ => 3-Hydroxylidocaine + Nicotinamide adenine dinucleotide phosphate + H2O  (cytosol)
   Genes: Cre07.g340850.t1.2 or Cre07.g354400.t1.1 or Cre07.g354450.t1.2

11. monoethylglycinexylidide amidohydrolase (MEGLYXYLAMH), EC 3.1.1.1
   Monoethylglycinexylidide + H2O => 2,6-Dimethylaniline + N-Ethylglycine + H+  (extra-organism)